One subsystem of Lactobacillus reuteri strain 609d (Tjmoutinho/Lactobacillus), a genome-scale metabolic model of Limosilactobacillus reuteri: 104 reactions and 68 genes.
The model file names no subsystems; reactions are grouped by the subsystem or pathway that their identifiers have in BiGG, VMH, KEGG or MetaCyc, so a group may be only a fragment of its pathway.

1. Urea transport via facilitate diffusion
   Urea [extracellular] <-> Urea [cytosol]
   Genes: 1598_._319_._peg_._593

2. hydrogenase (ubiquinone-8: 2 protons), EC 1.18.99.1
   2 H+ [cytosol] + H2 [cytosol] + Ubiquinone-8 [cytosol] -> 2 H+ [extracellular] + Ubiquinol-8 [cytosol]
   Genes: 1598_._319_._peg_._472

3. L-methionine R-oxide transport via ABC system
   H2O [cytosol] + ATP [cytosol] + L-methionine R-oxide [extracellular] -> ADP [cytosol] + Phosphate [cytosol] + H+ [cytosol] + L-methionine R-oxide [cytosol]
   Genes: (1598_._319_._peg_._1410 or 1598_._319_._peg_._1753 or 1598_._319_._peg_._1879) and 1598_._319_._peg_._1755

4. Lead (Pb+2) ABC transporter
   H2O [cytosol] + ATP [cytosol] + Pb [cytosol] -> ADP [cytosol] + Phosphate [cytosol] + H+ [cytosol] + Pb [extracellular]
   Genes: 1598_._319_._peg_._1222 or 1598_._319_._peg_._1705 or 1598_._319_._peg_._661

5. glycine transport in/out via proton symport, EC 2.A.3.1.-
   Glycine [extracellular] + H+ [extracellular] <-> Glycine [cytosol] + H+ [cytosol]
   Genes: 1598_._319_._peg_._266 or 1598_._319_._peg_._326

6. oligopeptide-transporting ATPase, EC 3.6.3.23, 3.A.1.5.-
   H2O [cytosol] + ATP [cytosol] + L-alanylglycine [extracellular] -> ADP [cytosol] + Phosphate [cytosol] + H+ [cytosol] + L-alanylglycine [cytosol]
   Genes: 1598_._319_._peg_._1682 or 1598_._319_._peg_._1684 or 1598_._319_._peg_._1683 or 1598_._319_._peg_._1686

7. Dipeptide transport via ABC system (ala-thr), EC 3.A.1.5.-
   H2O [cytosol] + ATP [cytosol] + ala-L-Thr-L [extracellular] -> ADP [cytosol] + Phosphate [cytosol] + H+ [cytosol] + ala-L-Thr-L [cytosol]
   Genes: 1598_._319_._peg_._1682 or 1598_._319_._peg_._1684 or 1598_._319_._peg_._1683 or 1598_._319_._peg_._1686

8. Dipeptide transport via ABC system (ala-glu), EC 3.A.1.5.-
   H2O [cytosol] + ATP [cytosol] + ala-L-glu-L [extracellular] -> ADP [cytosol] + Phosphate [cytosol] + H+ [cytosol] + ala-L-glu-L [cytosol]
   Genes: 1598_._319_._peg_._1682 or 1598_._319_._peg_._1684 or 1598_._319_._peg_._1683 or 1598_._319_._peg_._1686

9. salicin transport via PEP:Pyr PTS
   Phosphoenolpyruvate [cytosol] + Salicin [extracellular] <-> Pyruvate [cytosol] + Salicin-6P [cytosol]
   Genes: 1598_._319_._peg_._1201 or 1598_._319_._peg_._957

10. D-glucosamine transport via PEP:Pyr PTS
   Phosphoenolpyruvate [cytosol] + GLUM [extracellular] <-> Pyruvate [cytosol] + D-Glucosamine phosphate [cytosol]
   Genes: 1598_._319_._peg_._1201 or 1598_._319_._peg_._957

11. D-fructose transport via PEP:Pyr PTS
   Phosphoenolpyruvate [cytosol] + D-Fructose [extracellular] <-> Pyruvate [cytosol] + D-fructose-1-phosphate [cytosol]
   Genes: 1598_._319_._peg_._1201 or 1598_._319_._peg_._957

12. mannitol transport via PEP:Pyr PTS
   Phosphoenolpyruvate [cytosol] + D-Mannitol [extracellular] <-> Pyruvate [cytosol] + D-mannitol-1-phosphate [cytosol]
   Genes: 1598_._319_._peg_._1201 or 1598_._319_._peg_._957

13. maltose transport via PEP:Pyr PTS
   Phosphoenolpyruvate [cytosol] + Maltose [extracellular] <-> Pyruvate [cytosol] + maltose-6-phosphate [cytosol]
   Genes: (1598_._319_._peg_._1201 or 1598_._319_._peg_._957) and 1598_._319_._peg_._2 and 1598_._319_._peg_._2

14. sucrose transport via PEP:Pyr PTS
   Phosphoenolpyruvate [cytosol] + Sucrose [extracellular] <-> Pyruvate [cytosol] + 6-Phosphosucrose [cytosol]
   Genes: 1598_._319_._peg_._1201 or 1598_._319_._peg_._957

15. Galactitol transport via PEP:Pyr PTS
   Phosphoenolpyruvate [cytosol] + Dulcose [extracellular] <-> Pyruvate [cytosol] + Galactitol 1-phosphate [cytosol]
   Genes: (1598_._319_._peg_._1201 or 1598_._319_._peg_._957) and 1598_._319_._peg_._935

16. N-Acetyl-D-glucosamine transport via PEP:Pyr PTS
   Phosphoenolpyruvate [cytosol] + N-Acetyl-D-glucosamine [extracellular] <-> Pyruvate [cytosol] + N-Acetyl-D-glucosamine 6-phosphate [cytosol]
   Genes: 1598_._319_._peg_._1201 or 1598_._319_._peg_._957

17. arbutin transport via PEP:Pyr PTS
   Phosphoenolpyruvate [cytosol] + Ursin [extracellular] <-> Pyruvate [cytosol] + Arbutin-6P [cytosol]
   Genes: 1598_._319_._peg_._1201 or 1598_._319_._peg_._957

18. D-sorbitol transport via PEP:Pyr PTS
   Phosphoenolpyruvate [cytosol] + Sorbitol [extracellular] <-> Pyruvate [cytosol] + Sorbitol 6-phosphate [cytosol]
   Genes: 1598_._319_._peg_._1201 or 1598_._319_._peg_._957

19. D-mannose transport via PEP:Pyr PTS
   Phosphoenolpyruvate [cytosol] + D-Mannose [extracellular] <-> Pyruvate [cytosol] + D-mannose-6-phosphate [cytosol]
   Genes: 1598_._319_._peg_._1201 or 1598_._319_._peg_._957

20. D-glucose transport via PEP:Pyr PTS
   D-Glucose [extracellular] + Phosphoenolpyruvate [cytosol] <-> Pyruvate [cytosol] + D-glucose-6-phosphate [cytosol]
   Genes: (1598_._319_._peg_._1201 or 1598_._319_._peg_._957) or (1598_._319_._peg_._2 and 1598_._319_._peg_._2)

21. trehalose transport via PEP:Pyr PTS
   Phosphoenolpyruvate [cytosol] + TRHL [extracellular] <-> Pyruvate [cytosol] + Trehalose 6-phosphate [cytosol]
   Genes: 1598_._319_._peg_._1201 or 1598_._319_._peg_._957

22. cellobiose transport via PEP:Pyr PTS
   Phosphoenolpyruvate [cytosol] + CELB [extracellular] <-> Pyruvate [cytosol] + cellobiose 6-phoshate [cytosol]
   Genes: 1598_._319_._peg_._568

23. Cadmium-translocating P-type ATPase, EC 3.6.3.3, 3.6.3.46, 3.A.3.-.-
   H2O [cytosol] + ATP [cytosol] + Cd2+ [cytosol] -> ADP [cytosol] + Phosphate [cytosol] + H+ [cytosol] + Cd2+ [extracellular]
   Genes: 1598_._319_._peg_._1222 or 1598_._319_._peg_._1705 or 1598_._319_._peg_._661

24. H2Ot5
   H2O [cytosol] -> H2O [extracellular]

25. Na+/glutamate symport
   L-Glutamate [extracellular] + Na+ [extracellular] <-> L-Glutamate [cytosol] + Na+ [cytosol]
   Genes: 1598_._319_._peg_._896

26. 4-aminobutyrate/glutamate antiport
   L-Glutamate [extracellular] + GABA [cytosol] <-> L-Glutamate [cytosol] + GABA [extracellular]
   Genes: 1598_._319_._peg_._1176 or 1598_._319_._peg_._1178

27. glycerol-3-phosphate transport in via proton symport
   H+ [extracellular] + Glycerol-3-phosphate [extracellular] <-> H+ [cytosol] + Glycerol-3-phosphate [cytosol]
   Genes: 1598_._319_._peg_._1277

28. L-arabinose transport via proton symport
   H+ [extracellular] + L-Arabinose [extracellular] <-> H+ [cytosol] + L-Arabinose [cytosol]
   Genes: 1598_._319_._peg_._1747

29. oligopeptide-transporting ATPase, EC 3.6.3.23, 3.A.1.5.-
   H2O [cytosol] + ATP [cytosol] + Cys-Gly [extracellular] -> ADP [cytosol] + Phosphate [cytosol] + H+ [cytosol] + Cys-Gly [cytosol]
   Genes: 1598_._319_._peg_._1682 or 1598_._319_._peg_._1684 or 1598_._319_._peg_._1683 or 1598_._319_._peg_._1686

30. D-gluconate transport via proton symport, reversible
   H+ [extracellular] + GLCN [extracellular] <-> H+ [cytosol] + GLCN [cytosol]
   Genes: 1598_._319_._peg_._1539

31. Ammonia transport via diffusion
   NH3 [extracellular] <-> NH3 [cytosol]
   Genes: 1598_._319_._peg_._592

32. arginine/ornithine antiporter
   L-Arginine [extracellular] + Ornithine [cytosol] <-> L-Arginine [cytosol] + Ornithine [extracellular]
   Genes: 1598_._319_._peg_._1211 or 1598_._319_._peg_._1212 or 1598_._319_._peg_._35 or 1598_._319_._peg_._414 or 1598_._319_._peg_._832 or 1598_._319_._peg_._833

33. iron (II) transport via ABC system
   H2O [cytosol] + ATP [cytosol] + Fe2+ [extracellular] -> ADP [cytosol] + Phosphate [cytosol] + H+ [cytosol] + Fe2+ [cytosol]
   Genes: 1598_._319_._peg_._125

34. NMN permease
   Nicotinamide ribonucleotide [extracellular] <-> Nicotinamide ribonucleotide [cytosol]
   Genes: 1598_._319_._peg_._1137

35. oligopeptide-transporting ATPase, EC 3.6.3.23, 3.A.1.5.-
   H2O [cytosol] + ATP [cytosol] + Gly-Met [extracellular] -> ADP [cytosol] + Phosphate [cytosol] + H+ [cytosol] + Gly-Met [cytosol]
   Genes: 1598_._319_._peg_._1682 or 1598_._319_._peg_._1684 or 1598_._319_._peg_._1683 or 1598_._319_._peg_._1686

36. phosphate-transporting ATPase, EC 3.6.3.27, 3.A.1.7.-, 7.3.2.1
   H2O [cytosol] + ATP [cytosol] + Phosphate [extracellular] <-> ADP [cytosol] + 2 Phosphate [cytosol] + H+ [cytosol]
   Genes: 1598_._319_._peg_._607 and 1598_._319_._peg_._608 and 1598_._319_._peg_._609 and 1598_._319_._peg_._610

37. nonpolar-amino-acid-transporting ATPase, EC 3.6.3.22
   H2O [cytosol] + ATP [cytosol] + L-Methionine [extracellular] -> ADP [cytosol] + Phosphate [cytosol] + L-Methionine [cytosol] + H+ [cytosol]
   Genes: (1598_._319_._peg_._1410 or 1598_._319_._peg_._1753 or 1598_._319_._peg_._1879) and 1598_._319_._peg_._1755

38. cytochrome oxidase bo3 (ubiquinol-8: 2.5 protons)
   0.5 O2 [cytosol] + 2.5 H+ [cytosol] + Ubiquinol-8 [cytosol] -> H2O [cytosol] + 2.5 H+ [extracellular] + Ubiquinone-8 [cytosol]
   Genes: 1598_._319_._peg_._472 and 1598_._319_._peg_._473

39. zinc transport via ABC system, EC 3.A.1.15.-, 7.2.2.s
   H2O [cytosol] + ATP [cytosol] + Zn2+ [extracellular] -> ADP [cytosol] + Phosphate [cytosol] + Zn2+ [cytosol] + H+ [cytosol]
   Genes: 1598_._319_._peg_._554

40. oligopeptide-transporting ATPase, EC 3.6.3.23, 3.A.1.5.-
   H2O [cytosol] + ATP [cytosol] + ala-L-asp-L [extracellular] -> ADP [cytosol] + Phosphate [cytosol] + H+ [cytosol] + ala-L-asp-L [cytosol]
   Genes: 1598_._319_._peg_._1682 or 1598_._319_._peg_._1684 or 1598_._319_._peg_._1683 or 1598_._319_._peg_._1686

41. NADH dehydrogenase (demethylmenaquinone-8 & 2.8 protons), EC 1.6.5.3
   NADH [cytosol] + 3.8 H+ [cytosol] + 2-Demethylmenaquinone 8 [cytosol] <-> NAD [cytosol] + 2.8 H+ [extracellular] + 2-Demethylmenaquinol 8 [cytosol]
   Genes: 1598_._319_._peg_._1517

42. Gly-Phe ABC transporters, EC 3.A.1.5.-
   H2O [cytosol] + ATP [cytosol] + Gly-Phe [extracellular] -> ADP [cytosol] + Phosphate [cytosol] + H+ [cytosol] + Gly-Phe [cytosol]
   Genes: 1598_._319_._peg_._1682 or 1598_._319_._peg_._1684 or 1598_._319_._peg_._1683 or 1598_._319_._peg_._1686

43. D-serine transport via proton symport, EC 2.A.3.1.-
   H+ [extracellular] + D-Serine [extracellular] <-> H+ [cytosol] + D-Serine [cytosol]
   Genes: 1598_._319_._peg_._266 or 1598_._319_._peg_._326

44. SERt2, EC 2.A.42.-.-
   L-Serine [extracellular] + H+ [extracellular] <-> L-Serine [cytosol] + H+ [cytosol]
   Genes: 1598_._319_._peg_._266 or 1598_._319_._peg_._326

45. D-xylose transport in via proton symport
   H+ [extracellular] + Xylose [extracellular] <-> H+ [cytosol] + Xylose [cytosol]
   Genes: 1598_._319_._peg_._1747 or 1598_._319_._peg_._1235 or 1598_._319_._peg_._1237

46. D-methionine transport via ABC system, EC 7.4.2.j
   H2O [cytosol] + ATP [cytosol] + D-Methionine [extracellular] -> ADP [cytosol] + Phosphate [cytosol] + H+ [cytosol] + D-Methionine [cytosol]
   Genes: (1598_._319_._peg_._1410 or 1598_._319_._peg_._1753 or 1598_._319_._peg_._1879) and 1598_._319_._peg_._1755

47. Gly-Cys ABC transporters, EC 3.A.1.5.-
   H2O [cytosol] + ATP [cytosol] + Gly-Cys [extracellular] -> ADP [cytosol] + Phosphate [cytosol] + H+ [cytosol] + Gly-Cys [cytosol]
   Genes: 1598_._319_._peg_._1682 or 1598_._319_._peg_._1684 or 1598_._319_._peg_._1683 or 1598_._319_._peg_._1686

48. Xanthine ion-coupled transport, EC 2.A.40.-.-
   H+ [extracellular] + XAN [extracellular] <-> H+ [cytosol] + XAN [cytosol]
   Genes: 1598_._319_._peg_._835

49. NADH dehydrogenase (ubiquinone-8 & 3.5 protons), EC 1.6.5.3
   NADH [cytosol] + 4.5 H+ [cytosol] + Ubiquinone-8 [cytosol] <-> NAD [cytosol] + 3.5 H+ [extracellular] + Ubiquinol-8 [cytosol]
   Genes: 1598_._319_._peg_._1517

50. oligopeptide-transporting ATPase, EC 3.6.3.23, 3.A.1.5.-
   H2O [cytosol] + ATP [cytosol] + Gly-Gln [extracellular] -> ADP [cytosol] + Phosphate [cytosol] + H+ [cytosol] + Gly-Gln [cytosol]
   Genes: 1598_._319_._peg_._1682 or 1598_._319_._peg_._1684 or 1598_._319_._peg_._1683 or 1598_._319_._peg_._1686

51. riboflavin transport in via proton symport
   H+ [extracellular] + Riboflavin [extracellular] <-> H+ [cytosol] + Riboflavin [cytosol]
   Genes: 1598_._319_._peg_._1576

52. D-alanine transport via proton symport, EC 2.A.3.1.-
   H+ [extracellular] + D-Alanine [extracellular] <-> H+ [cytosol] + D-Alanine [cytosol]
   Genes: (1598_._319_._peg_._266 or 1598_._319_._peg_._326) or (1598_._319_._peg_._266 or 1598_._319_._peg_._326)

53. D-galactose transport in via proton symport
   H+ [extracellular] + Galactose [extracellular] <-> H+ [cytosol] + Galactose [cytosol]
   Genes: 1598_._319_._peg_._1747 or 1598_._319_._peg_._1255

54. Na+/malate symporter
   L-Malate [extracellular] + Na+ [extracellular] <-> L-Malate [cytosol] + Na+ [cytosol]
   Genes: 1598_._319_._peg_._57

55. Maltose permease MAL31, EC 2.A.56.-.-
   H+ [extracellular] + L-Malate [extracellular] <-> H+ [cytosol] + L-Malate [cytosol]
   Genes: 1598_._319_._peg_._57

56. L-lysine reversible transport via proton symport
   L-Lysine [extracellular] + H+ [extracellular] <-> L-Lysine [cytosol] + H+ [cytosol]
   Genes: 1598_._319_._peg_._86

57. Gly-Try ABC transporters, EC 3.A.1.5.-
   H2O [cytosol] + ATP [cytosol] + Gly-Tyr [extracellular] -> ADP [cytosol] + Phosphate [cytosol] + H+ [cytosol] + Gly-Tyr [cytosol]
   Genes: 1598_._319_._peg_._1682 or 1598_._319_._peg_._1684 or 1598_._319_._peg_._1683 or 1598_._319_._peg_._1686

58. ATP phosphohydrolase (ferric-ion-transporting), EC 3.6.3.30, 7.2.2.e
   H2O [cytosol] + ATP [cytosol] + fe3 [extracellular] -> ADP [cytosol] + Phosphate [cytosol] + H+ [cytosol] + fe3 [cytosol]

59. Proton sodium antiport
   H+ [cytosol] + Na+ [extracellular] <-> H+ [extracellular] + Na+ [cytosol]
   Genes: 1598_._319_._peg_._536 or 1598_._319_._peg_._943 or (1598_._319_._peg_._1150 and 1598_._319_._peg_._943)

60. manganese transport in via proton symport, EC 2.A.55.-.-
   Mn2+ [extracellular] + H+ [extracellular] -> Mn2+ [cytosol] + H+ [cytosol]
   Genes: 1598_._319_._peg_._25 or 1598_._319_._peg_._805

61. cobalt transport in/out via permease (no H+)
   Co2+ [cytosol] <-> Co2+ [extracellular]
   Genes: 1598_._319_._peg_._837

62. Nitrate reductase (Ubiquinol-8), EC 1.7.99.4
   2 H+ [cytosol] + Nitrate [cytosol] + Ubiquinol-8 [cytosol] -> H2O [cytosol] + 2 H+ [extracellular] + Nitrite [cytosol] + Ubiquinone-8 [cytosol]
   Genes: 1598_._319_._peg_._703 and 1598_._319_._peg_._704 and 1598_._319_._peg_._705 and 1598_._319_._peg_._706

63. Nitrate reductase (Menaquinol-8)
   2 H+ [cytosol] + Nitrate [cytosol] + Menaquinol 8 [cytosol] <-> H2O [cytosol] + 2 H+ [extracellular] + Nitrite [cytosol] + Menaquinone 8 [cytosol]
   Genes: 1598_._319_._peg_._703 and 1598_._319_._peg_._704 and 1598_._319_._peg_._705 and 1598_._319_._peg_._706

64. NADH dehydrogenase (menaquinone-8 & 2 protons), EC 1.6.5.3
   NADH [cytosol] + 3 H+ [cytosol] + Menaquinone 8 [cytosol] -> NAD [cytosol] + 2 H+ [extracellular] + Menaquinol 8 [cytosol]
   Genes: 1598_._319_._peg_._1517

65. cytochrome oxidase bd (menaquinol-8: 2 protons)
   0.5 O2 [cytosol] + 2 H+ [cytosol] + Menaquinol 8 [cytosol] -> H2O [cytosol] + 2 H+ [extracellular] + Menaquinone 8 [cytosol]
   Genes: 1598_._319_._peg_._472 or 1598_._319_._peg_._473

66. L-methionine S-oxide transport via ABC system
   H2O [cytosol] + ATP [cytosol] + L-Methionine S-oxide [extracellular] -> ADP [cytosol] + Phosphate [cytosol] + H+ [cytosol] + L-Methionine S-oxide [cytosol]
   Genes: (1598_._319_._peg_._1410 or 1598_._319_._peg_._1753 or 1598_._319_._peg_._1879) and 1598_._319_._peg_._1755

67. chlorideion transport out via diffusion
   Cl- [cytosol] <-> Cl- [extracellular]
   Genes: 1598_._319_._peg_._1727

68. Transport of a-ketoglutarate, extracellular, EC 2.A.1.6.-
   2-Oxoglutarate [extracellular] + H+ [extracellular] <-> 2-Oxoglutarate [cytosol] + H+ [cytosol]
   Genes: 1598_._319_._peg_._57

69. Mercury (Hg+2) ABC transporter
   H2O [cytosol] + ATP [cytosol] + Hg2+ [cytosol] -> ADP [cytosol] + Phosphate [cytosol] + H+ [cytosol] + Hg2+ [extracellular]
   Genes: 1598_._319_._peg_._1222 or 1598_._319_._peg_._1705 or 1598_._319_._peg_._661

70. oligopeptide-transporting ATPase, EC 3.6.3.23, 3.A.1.5.-
   H2O [cytosol] + ATP [cytosol] + Ala-Leu [extracellular] -> ADP [cytosol] + Phosphate [cytosol] + H+ [cytosol] + Ala-Leu [cytosol]
   Genes: 1598_._319_._peg_._1682 or 1598_._319_._peg_._1684 or 1598_._319_._peg_._1683 or 1598_._319_._peg_._1686

71. oligopeptide-transporting ATPase, EC 3.6.3.23
   H2O [cytosol] + ATP [cytosol] + gly-asp-L [extracellular] -> ADP [cytosol] + Phosphate [cytosol] + H+ [cytosol] + gly-asp-L [cytosol]
   Genes: 1598_._319_._peg_._1682 or 1598_._319_._peg_._1684 or 1598_._319_._peg_._1683 or 1598_._319_._peg_._1686

72. Hypoxanthine ion-coupled transport
   H+ [extracellular] + HYXN [extracellular] <-> H+ [cytosol] + HYXN [cytosol]
   Genes: 1598_._319_._peg_._1174

73. Dipeptide transport via ABC system (gly-pro-L), EC 3.A.1.5.-
   H2O [cytosol] + ATP [cytosol] + gly-pro-L [extracellular] -> ADP [cytosol] + Phosphate [cytosol] + H+ [cytosol] + gly-pro-L [cytosol]
   Genes: 1598_._319_._peg_._1682 or 1598_._319_._peg_._1684 or 1598_._319_._peg_._1683 or 1598_._319_._peg_._1686

74. Gly-Leu ABC transporters, EC 3.A.1.5.-
   H2O [cytosol] + ATP [cytosol] + Gly-Leu [extracellular] -> ADP [cytosol] + Phosphate [cytosol] + H+ [cytosol] + Gly-Leu [cytosol]
   Genes: 1598_._319_._peg_._1682 or 1598_._319_._peg_._1684 or 1598_._319_._peg_._1683 or 1598_._319_._peg_._1686

75. Biotin ABC transporter
   H2O [cytosol] + ATP [cytosol] + BIOT [extracellular] -> ADP [cytosol] + Phosphate [cytosol] + H+ [cytosol] + BIOT [cytosol]
   Genes: 1598_._319_._peg_._1666 or 1598_._319_._peg_._1667

76. O2 transport via diffusion
   O2 [extracellular] <-> O2 [cytosol]

77. Dipeptide transport via ABC system (gly-glu)
   H2O [cytosol] + ATP [cytosol] + gly-glu-L [extracellular] -> ADP [cytosol] + Phosphate [cytosol] + H+ [cytosol] + gly-glu-L [cytosol]
   Genes: 1598_._319_._peg_._1682 or 1598_._319_._peg_._1684 or 1598_._319_._peg_._1683 or 1598_._319_._peg_._1686

78. oligopeptide-transporting ATPase, EC 3.6.3.23, 3.A.1.5.-
   H2O [cytosol] + ATP [cytosol] + Ala-Gln [extracellular] -> ADP [cytosol] + Phosphate [cytosol] + H+ [cytosol] + Ala-Gln [cytosol]
   Genes: 1598_._319_._peg_._1682 or 1598_._319_._peg_._1684 or 1598_._319_._peg_._1683 or 1598_._319_._peg_._1686

79. Uracil permease, EC 2.A.40.-.-
   H+ [extracellular] + Uracil [extracellular] <-> H+ [cytosol] + Uracil [cytosol]
   Genes: 1598_._319_._peg_._1198

80. ATP phosphohydrolase (polar-amino-acid-importing), EC 3.6.3.21, 7.4.2.1
   H2O [cytosol] + ATP [cytosol] + L-Glutamine [extracellular] -> ADP [cytosol] + Phosphate [cytosol] + L-Glutamine [cytosol] + H+ [cytosol]
   Genes: 1598_._319_._peg_._75

81. Dipeptide transport via ABC system (met-ala), EC 3.A.1.5.-
   H2O [cytosol] + ATP [cytosol] + met-L-ala-L [extracellular] -> ADP [cytosol] + Phosphate [cytosol] + H+ [cytosol] + met-L-ala-L [cytosol]
   Genes: 1598_._319_._peg_._1682 or 1598_._319_._peg_._1684 or 1598_._319_._peg_._1683 or 1598_._319_._peg_._1686

82. Dipeptide transport via ABC system (gly-asn), EC 3.A.1.5.-
   H2O [cytosol] + ATP [cytosol] + gly-asn-L [extracellular] -> ADP [cytosol] + Phosphate [cytosol] + H+ [cytosol] + gly-asn-L [cytosol]
   Genes: 1598_._319_._peg_._1682 or 1598_._319_._peg_._1684 or 1598_._319_._peg_._1683 or 1598_._319_._peg_._1686

83. Potassium uptake, EC 1.A.1.-.-
   K+ [extracellular] <-> K+ [cytosol]
   Genes: 1598_._319_._peg_._1102

84. oligopeptide-transporting ATPase, EC 3.6.3.23, 3.A.1.5.-
   H2O [cytosol] + ATP [cytosol] + Ala-His [extracellular] -> ADP [cytosol] + Phosphate [cytosol] + H+ [cytosol] + Ala-His [cytosol]
   Genes: 1598_._319_._peg_._1682 or 1598_._319_._peg_._1684 or 1598_._319_._peg_._1683 or 1598_._319_._peg_._1686

85. thiamine transport via ABC system, EC 7.6.2.p
   H2O [cytosol] + ATP [cytosol] + Thiamin [extracellular] -> ADP [cytosol] + Phosphate [cytosol] + H+ [cytosol] + Thiamin [cytosol]
   Genes: 1598_._319_._peg_._945 and 1598_._319_._peg_._946

86. CO2 transporter via diffusion
   CO2 [extracellular] <-> CO2 [cytosol]

87. Guanosine ion-coupled transport
   H+ [extracellular] + Guanosine [extracellular] -> H+ [cytosol] + Guanosine [cytosol]

88. sulfate transport in via proton symport, EC 2.A.53.-.-
   Sulfate [extracellular] + H+ [extracellular] -> Sulfate [cytosol] + H+ [cytosol]

89. chorismate transport in/out via proton symport
   H+ [extracellular] + Chorismate [extracellular] -> H+ [cytosol] + Chorismate [cytosol]

90. Heme transport via ABC system
   H2O [cytosol] + ATP [cytosol] + Heme [extracellular] -> ADP [cytosol] + Phosphate [cytosol] + Heme [cytosol] + H+ [cytosol]

91. Octadecanoate transport via proton symport
   H+ [extracellular] + ocdca [extracellular] -> H+ [cytosol] + ocdca [cytosol]

92. spermidine transport via ABC system, EC 3.6.3.31
   H2O [cytosol] + ATP [cytosol] + Spermidine [extracellular] -> ADP [cytosol] + Phosphate [cytosol] + H+ [cytosol] + Spermidine [cytosol]

93. calcium transport in/out via proton antiporter, EC 2.A.19.-.-
   Ca2+ [extracellular] + H+ [cytosol] -> Ca2+ [cytosol] + H+ [extracellular]

94. L-tryptophan transport in via proton symport, EC 2.A.3.1.-
   L-Tryptophan [extracellular] + H+ [extracellular] -> L-Tryptophan [cytosol] + H+ [cytosol]

95. CoA transporter
   CoA [extracellular] -> CoA [cytosol]

96. propionate transport via diffusion
   Propionate [extracellular] -> Propionate [cytosol]

97. Branched chain amino acid:H+ symporter (Isoleucine)
   H+ [extracellular] + L-Isoleucine [extracellular] -> H+ [cytosol] + L-Isoleucine [cytosol]

98. L-valine transport in via proton symport
   H+ [extracellular] + L-Valine [extracellular] -> H+ [cytosol] + L-Valine [cytosol]

99. folate transport via proton simport
   H+ [extracellular] + Folate [extracellular] -> H+ [cytosol] + Folate [cytosol]

100. 4-Hydroxybenzoate transport via proton symport
   H+ [extracellular] + 4-Hydroxybenzoate [extracellular] -> H+ [cytosol] + 4-Hydroxybenzoate [cytosol]

101. Copper transport via ABC system
   H2O [cytosol] + ATP [cytosol] + Cu2+ [extracellular] -> ADP [cytosol] + Phosphate [cytosol] + Cu2+ [cytosol] + H+ [cytosol]
   Genes: 1598_._319_._peg_._1222 or 1598_._319_._peg_._1705 or 1598_._319_._peg_._661

102. Copper-transporting ATPase, EC 3.6.3.-, 3.6.3.4, 3.A.3.-.-
   H2O [cytosol] + ATP [cytosol] + Cu2+ [cytosol] -> ADP [cytosol] + Phosphate [cytosol] + Cu2+ [extracellular] + H+ [cytosol]
   Genes: 1598_._319_._peg_._1222 or 1598_._319_._peg_._1705 or 1598_._319_._peg_._661

103. Mg2+-importing ATPase, EC 3.6.3.2, 7.2.2.m
   H2O [cytosol] + ATP [cytosol] + Mg [extracellular] -> ADP [cytosol] + Phosphate [cytosol] + H+ [cytosol] + Mg [cytosol]

104. magnesium transport in/out via permease (no H+), EC 1.A.35.-.-
   Mg [cytosol] <-> Mg [extracellular]
   Genes: 1598_._319_._peg_._837

Genes: 1598_._319_._peg_._593, 1598_._319_._peg_._472, 1598_._319_._peg_._1410, 1598_._319_._peg_._1753, 1598_._319_._peg_._1879, 1598_._319_._peg_._1755, 1598_._319_._peg_._1222, 1598_._319_._peg_._1705, 1598_._319_._peg_._661, 1598_._319_._peg_._266, 1598_._319_._peg_._326, 1598_._319_._peg_._1682, 1598_._319_._peg_._1684, 1598_._319_._peg_._1683, 1598_._319_._peg_._1686, 1598_._319_._peg_._1201, 1598_._319_._peg_._957, 1598_._319_._peg_._896, 1598_._319_._peg_._1277, 1598_._319_._peg_._1747, 1598_._319_._peg_._1539, 1598_._319_._peg_._592, 1598_._319_._peg_._1211, 1598_._319_._peg_._1212, 1598_._319_._peg_._35, 1598_._319_._peg_._414, 1598_._319_._peg_._832, 1598_._319_._peg_._833, 1598_._319_._peg_._125, 1598_._319_._peg_._2, 1598_._319_._peg_._1137, 1598_._319_._peg_._607, 1598_._319_._peg_._608, 1598_._319_._peg_._609, 1598_._319_._peg_._610, 1598_._319_._peg_._473, 1598_._319_._peg_._554, 1598_._319_._peg_._1517, 1598_._319_._peg_._935, 1598_._319_._peg_._1176, 1598_._319_._peg_._1178, 1598_._319_._peg_._1235, 1598_._319_._peg_._1237, 1598_._319_._peg_._835, 1598_._319_._peg_._1576, 1598_._319_._peg_._1255, 1598_._319_._peg_._57, 1598_._319_._peg_._86, 1598_._319_._peg_._536, 1598_._319_._peg_._943, 1598_._319_._peg_._1150, 1598_._319_._peg_._703, 1598_._319_._peg_._704, 1598_._319_._peg_._705, 1598_._319_._peg_._706, 1598_._319_._peg_._25, 1598_._319_._peg_._805, 1598_._319_._peg_._837, 1598_._319_._peg_._1727, 1598_._319_._peg_._1174, 1598_._319_._peg_._1666, 1598_._319_._peg_._1667, 1598_._319_._peg_._1198, 1598_._319_._peg_._75, 1598_._319_._peg_._1102, 1598_._319_._peg_._945, 1598_._319_._peg_._946, 1598_._319_._peg_._568

Subsystem: Transport